One subsystem of pcSecPichia (edkerk/pcSecYeastSpecies), a genome-scale metabolic model of Komagataella phaffii GS115: 79 reactions.
The model file names no subsystems; reactions are grouped by the subsystem or pathway that their identifiers have in BiGG, VMH, KEGG or MetaCyc, so a group may be only a fragment of its pathway.

1. 3-Carboxy-4-methyl-2-oxopentanoate transport, diffusion, mitochondrial
   3-Carboxy-4-methyl-2-oxopentanoate [cytoplasm] ⇌ 3-Carboxy-4-methyl-2-oxopentanoate [mitochondrion]

2. 4-aminobutanal mitochondrial transport via diffusion
   4-Aminobutanal [cytoplasm] ⇌ 4-Aminobutanal [mitochondrion]

3. 4-aminobutanoate mitochondrial transport via diffusion
   4-Aminobutanoate [cytoplasm] ⇌ 4-Aminobutanoate [mitochondrion]

4. 4-hydroxy-2-oxoglutarate mitochondrial transport via diffusion
   4-Hydroxy-2-oxoglutarate [cytoplasm] ⇌ 4-Hydroxy-2-oxoglutarate [mitochondrion]

5. trans-4-hydroxy-L-proline mitochondrial transport via diffusion
   trans-4-Hydroxy-L-proline [cytoplasm] ⇌ trans-4-Hydroxy-L-proline [mitochondrion]

6. adenine reversible transport, mitochondria
   Adenine [cytoplasm] ⇌ Adenine [mitochondrion]

7. arginine mitochondrial transport via proton symport
   H+ [cytoplasm] + L-Arginine [cytoplasm] → H+ [mitochondrion] + L-Arginine [mitochondrion]

8. asparagine mitochondrial transport via proton transport
   H+ [cytoplasm] + L-Asparagine [cytoplasm] → H+ [mitochondrion] + L-Asparagine [mitochondrion]

9. L-erythro-4-hydroxyglutamate mitochondrial transport via diffusion
   L-erythro-4-Hydroxyglutamate [cytoplasm] ⇌ L-erythro-4-Hydroxyglutamate [mitochondrion]

10. D-erythrose 4-phosphate mtiochondrial transport via diffusion
   D-Erythrose 4-phosphate [cytoplasm] ⇌ D-Erythrose 4-phosphate [mitochondrion]

11. guanosine facilated transport in mitochondria
   H+ [cytoplasm] + Guanosine [cytoplasm] → H+ [mitochondrion] + Guanosine [mitochondrion]

12. guanine mitochondrial transport via diffusion
   Guanine [cytoplasm] ⇌ Guanine [mitochondrion]

13. indole-3-acetate mitochondrial transport via diffusion
   Indole-3-acetate [cytoplasm] ⇌ Indole-3-acetate [mitochondrion]

14. L-lactate transport, mitochondrial
   H+ [cytoplasm] + L-Lactate [cytoplasm] → H+ [mitochondrion] + L-Lactate [mitochondrion]

15. Lysine mitochondrial transport via proton symport
   H+ [cytoplasm] + L-Lysine [cytoplasm] → H+ [mitochondrion] + L-Lysine [mitochondrion]

16. histidine mitochondrial transport via proton symport
   H+ [cytoplasm] + L-Histidine [cytoplasm] → H+ [mitochondrion] + L-Histidine [mitochondrion]

17. NMN mitochondrial transport via proton symport
   H+ [cytoplasm] + Nicotinamide D-ribonucleotide [cytoplasm] → H+ [mitochondrion] + Nicotinamide D-ribonucleotide [mitochondrion]

18. panthetheine 4'-phosphate reversible mitochondrial transport
   Pantetheine 4'-phosphate [cytoplasm] ⇌ Pantetheine 4'-phosphate [mitochondrion]

19. Adenosine 3',5'-bisphosphate mitochondrial transport
   Adenosine 3',5'-bisphosphate [cytoplasm] ⇌ Adenosine 3',5'-bisphosphate [mitochondrion]

20. Phenylalanine mitochondrial transport via proton symport
   H+ [cytoplasm] + L-Phenylalanine [cytoplasm] → H+ [mitochondrion] + L-Phenylalanine [mitochondrion]

21. PRPP reversible transport, mitochondrial
   5-Phospho-alpha-D-ribose 1-diphosphate [cytoplasm] ⇌ 5-Phospho-alpha-D-ribose 1-diphosphate [mitochondrion]

22. Quinolinate reversible mitochondrial transport
   Quinolinate [cytoplasm] ⇌ Quinolinate [mitochondrion]

23. Riboflavin reversible mitochondrial transport
   Riboflavin [cytoplasm] → Riboflavin [mitochondrion]

24. tryptophan mitochondrial transport via proton symport
   H+ [cytoplasm] + L-Tryptophan [cytoplasm] → H+ [mitochondrion] + L-Tryptophan [mitochondrion]

25. tyrosine mitochondrial transport via proton symport
   H+ [cytoplasm] + L-Tyrosine [cytoplasm] ⇌ H+ [peroxisome] + L-Tyrosine [peroxisome]

26. Farnesyl diphosphate transport into mitochondria
   Farnesyl diphosphate [cytoplasm] ⇌ Farnesyl diphosphate [mitochondrion]

27. 2-Dehydro-3-deoxy-D-arabino-heptonate7-phohsphate mitochondrial transport via diffusion
   2-Dehydro-3-deoxy-D-arabino-heptonate 7-phosphate [cytoplasm] ⇌ 2-Dehydro-3-deoxy-D-arabino-heptonate 7-phosphate [mitochondrion]

28. 2-oxoadipate transport out of mitochondria via diffusion
   2-Oxoadipate [mitochondrion] → 2-Oxoadipate [cytoplasm]

29. 3-(4-hydroxyphenyl)pyruvate mitochondrial transport via proton symport
   H+ [cytoplasm] + 3-(4-Hydroxyphenyl)pyruvate [cytoplasm] → H+ [mitochondrion] + 3-(4-Hydroxyphenyl)pyruvate [mitochondrion]

30. 3-Octaprenyl-4-hydroxybenzoate mitochondrial transport
   3-Hexaprenyl-4-hydroxybenzoate [cytoplasm] ⇌ 3-Hexaprenyl-4-hydroxybenzoate [mitochondrion]

31. 4-Aminobenzoate mitochondrial transport via diffusion
   4-Aminobenzoate [cytoplasm] ⇌ 4-Aminobenzoate [mitochondrion]

32. O-acetylcarnintine transport into mitochondria via diffusion
   O-Acetylcarnitine [cytoplasm] → O-Acetylcarnitine [mitochondrion]

33. aspartate mitochondrial transport via proton symport
   H+ [cytoplasm] + L-Aspartate [cytoplasm] → H+ [mitochondrion] + L-Aspartate [mitochondrion]

34. L-carnitine transport out of mitochondria via diffusion
   Carnitine [mitochondrion] → Carnitine [cytoplasm]

35. dhnpt mitochondrial transport, EC 5.1.99.
   Dihydroneopterin [cytoplasm] ⇌ Dihydroneopterin [mitochondrion]

36. Dihydropteroate mitochondrial transport via diffusion
   Dihydropteroate [cytoplasm] ⇌ Dihydropteroate [mitochondrion]

37. D-lactate transport, mitochondrial
   H+ [cytoplasm] + D-Lactate [cytoplasm] → H+ [mitochondrion] + D-Lactate [mitochondrion]

38. D-lactate/pyruvate antiport, mitochondrial
   Pyruvate [mitochondrion] + D-Lactate [cytoplasm] ⇌ Pyruvate [cytoplasm] + D-Lactate [mitochondrion]

39. pyruvate mitochondrial transport via proton symport
   H+ [cytoplasm] + Pyruvate [cytoplasm] → H+ [mitochondrion] + Pyruvate [mitochondrion]

40. glycoaldehyde mitochondrial transport
   Glycolaldehyde [cytoplasm] ⇌ Glycolaldehyde [mitochondrion]

41. indole-3-acetaldehyde mitochondrial transport via diffusion
   Indole-3-acetaldehyde [cytoplasm] ⇌ Indole-3-acetaldehyde [mitochondrion]

42. pantothenate mitochondrial transport
   (R)-Pantoate [cytoplasm] ⇌ (R)-Pantoate [mitochondrion]

43. 2-Methylbutanal transport (mitochondrial)
   2-Methylbutanal [cytoplasm] ⇌ 2-Methylbutanal [mitochondrion]

44. 2-methyl-1-butanol transport (mitochondrial)
   2-methyl-1-butanol [cytoplasm] ⇌ 2-methyl-1-butanol [mitochondrion]

45. 2-methylpropanal transport (mitochondrial)
   2-methylpropanal [cytoplasm] ⇌ 2-methylpropanal [mitochondrion]

46. 3-Hexaprenyl-4,5-dihydroxybenzoate transport, mitochondrial
   3-Hexaprenyl-4,5-dihydroxybenzoate [cytoplasm] ⇌ 3-Hexaprenyl-4,5-dihydroxybenzoate [mitochondrion]

47. 3-methylbutanal transport (mitochondrial)
   3-Methylbutanal [cytoplasm] ⇌ 3-Methylbutanal [mitochondrion]

48. isoamyl alcohol transport (mitochondrial)
   Isoamyl alcohol [cytoplasm] ⇌ Isoamyl alcohol [mitochondrion]

49. isobutyl alcohol transport (mitochondrial)
   Isobutyl alcohol [cytoplasm] ⇌ Isobutyl alcohol [mitochondrion]

50. Tryptophol transport (mitochondrial)
   Indole-3-ethanol [cytoplasm] ⇌ Indole-3-ethanol [mitochondrion]

51. Isopentenyl diphosphate transport, mitochondrial
   Isopentenyl diphosphate [cytoplasm] ⇌ Isopentenyl diphosphate [mitochondrion]

52. Phenylacetaldehyde transport (mitochondrial)
   Phenylacetaldehyde [cytoplasm] ⇌ Phenylacetaldehyde [mitochondrion]

53. all-trans-Pentaprenyl diphosphate transport, mitochondrial
   All trans Pentaprenyl diphosphate [cytoplasm] ⇌ All trans Pentaprenyl diphosphate [mitochondrion]

54. 10-Formyltetrahydrofolate mitochondrial transport via diffusion
   10-Formyltetrahydrofolate [cytoplasm] ⇌ 10-Formyltetrahydrofolate [mitochondrion]

55. 5-Methyltetrahydrofolate mitochondrial transport via diffusion
   5-Methyltetrahydrofolate [cytoplasm] ⇌ 5-Methyltetrahydrofolate [mitochondrion]

56. Propionate transport, diffusion
   Propionate [cytoplasm] ⇌ Propionate [mitochondrion]

57. 5,6,7,8-Tetrahydrofolate transport, diffusion, mitochondrial
   Tetrahydrofolate [cytoplasm] ⇌ Tetrahydrofolate [mitochondrion]

58. Glutathione disulfide Mitochondrial permease
   Oxidized glutathione [cytoplasm] ⇌ Oxidized glutathione [mitochondrion]

59. acetoacetate mitochondrial membrane diffusion
   Acetoacetate [cytoplasm] ⇌ Acetoacetate [mitochondrion]

60. (S)-Methylmalonate semialdehyde transport to the mitochondria
   (S)-Methylmalonate semialdehyde [cytoplasm] ⇌ (S)-Methylmalonate semialdehyde [mitochondrion]

61. dihydrofolate reversible mitochondrial transport
   7,8-Dihydrofolate [cytoplasm] ⇌ 7,8-Dihydrofolate [mitochondrion]

62. all-trans-Hexaprenyl diphosphate Mitochondrial permease
   all-trans-Hexaprenyl diphosphate [cytoplasm] ⇌ all-trans-Hexaprenyl diphosphate [mitochondrion]

63. 2-Dehydropantoate mitochondrial transport
   2-Dehydropantoate [cytoplasm] ⇌ 2-Dehydropantoate [mitochondrion]

64. 2-Isopropylmalate transport, diffusion, mitochondrial
   3-Carboxy-3-hydroxy-4-methylpentanoate [cytoplasm] ⇌ 3-Carboxy-3-hydroxy-4-methylpentanoate [mitochondrion]

65. 3-methyl-2-oxobutanoate transport, diffusion, mitochondrial
   3-Methyl-2-oxobutanoate [cytoplasm] ⇌ 3-Methyl-2-oxobutanoate [mitochondrion]

66. 3-Methyl-2-oxopentanoate transport, diffusion, mitochondrial
   (S)-3-Methyl-2-oxopentanoate [cytoplasm] ⇌ (S)-3-Methyl-2-oxopentanoate [mitochondrion]

67. 4-Hydroxybenzoate mitochondrial transport
   4-Hydroxybenzoate [cytoplasm] ⇌ 4-Hydroxybenzoate [mitochondrion]

68. acetaldehyde mitochondrial diffusion
   Acetaldehyde [mitochondrion] ⇌ Acetaldehyde [cytoplasm]

69. acetate transport, mitochondrial
   Acetate [cytoplasm] ⇌ Acetate [mitochondrion]

70. S-adenosyl-L-homocysteine reversible transport, mitochondrial
   S-Adenosyl-L-homocysteine [cytoplasm] ⇌ S-Adenosyl-L-homocysteine [mitochondrion]

71. CO2 transport (diffusion), mitochondrial
   CO2 [cytoplasm] ⇌ CO2 [mitochondrion]

72. dihydroxyacetone phosphate transport, mitochondrial
   Dihydroxyacetone phosphate [mitochondrion] ⇌ Dihydroxyacetone phosphate [cytoplasm]

73. ethanol transport to mitochondria (diffusion)
   Ethanol [cytoplasm] ⇌ Ethanol [mitochondrion]

74. H2O transport, mitochondrial
   H2O [cytoplasm] ⇌ H2O [mitochondrion]

75. Hydroxymethylglutaryl-CoA reversible mitochondrial transport
   Hydroxymethylglutaryl-CoA [cytoplasm] ⇌ Hydroxymethylglutaryl-CoA [mitochondrion]

76. NH3 mitochondrial transport
   Ammonium [cytoplasm] ⇌ Ammonium [mitochondrion]

77. O2 transport (diffusion)
   Oxygen [cytoplasm] ⇌ Oxygen [mitochondrion]

78. 2obut transporter (mitochondrial)
   2-Oxobutanoate [cytoplasm] ⇌ 2-Oxobutanoate [mitochondrion]

79. 2-phenylethanol reversible transport, mitochondrial
   2-Phenylethanol [mitochondrion] ⇌ 2-Phenylethanol [cytoplasm]

Subsystem: Transport, Mitochondrial